Reactions with no subsystem in Burkholderia gladioli
Subsystem of Burkholderia.gladioli_23_model (LanCong07/maize), a genome-scale metabolic model of Burkholderia gladioli. It holds 153 reactions and 4 genes.

1. FGFT
   N2-Formyl-N1-(5-phospho-D-ribosyl)glycinamide + 2 H+ + 5,6,7,8-Tetrahydrofolate -> N1-(5-Phospho-D-ribosyl)glycinamide + H2O + 5,10-Methenyltetrahydrofolate  (cytosol)
   Genes: bin2_SPAdes_re_assembly_contigs_fa_106

2. NADH peroxidase, EC 1.11.1.1
   Hydrogen peroxide + H+ + NADH -> 2 H2O + NAD+  (cytosol)
   Genes: bin2_SPAdes_re_assembly_contigs_fa_129
   Rhea 18509, 18510; KEGG R00090; MetaNetX MNXR101879

3. PDC
   2-(alpha-Hydroxyethyl)thiamine diphosphate <-> Acetaldehyde + Thiamine diphosphate  (cytosol)

4. Biomass reaction
   0.000223 10-Formyltetrahydrofolate + 0.513689 L-Alanine + 0.000223 S-Adenosyl-L-methionine + 0.295792 L-Arginine + 0.241055 L-Asparagine + 0.241055 L-Aspartate + 54.1248 ATP + 0.005205 Calcium + 0.005205 Chloride + 0.000576 CoA + 0.0001 Co2+ + 0.133508 CTP + 0.000709 Copper + 0.09158 L-Cysteine + 0.026166 DATP + 0.027017 DCTP + 0.027017 DGTP + 0.026166 DTTP + 0.000223 FAD + 0.006715 Fe2+ + 0.007808 Iron (Fe3+) + 0.26316 L-Glutamine + 0.26316 L-Glutamate + 0.612638 Glycine + 0.215096 GTP + 48.6015 H2O + 0.094738 L-Histidine + 0.290529 L-Isoleucine + 0.195193 Potassium + 0.450531 L-Leucine + 0.343161 L-Lysine + 0.153686 L-Methionine + 0.008675 Magnesium + 0.000223 5,10-Methylenetetrahydrofolate + 0.000691 Manganese + 0.0001 Menaquinol 8 + 0.001831 NAD+ + 0.000447 NADP+ + 0.185265 L-Phenylalanine + 0.221055 L-Proline + 0.000223 Pyridoxal 5'-phosphate + 0.000223 Riboflavin C17H20N4O6 + 0.215792 L-Serine + 0.004338 Sulfate + 0.000223 5,6,7,8-Tetrahydrofolate + 0.000223 Thiamine diphosphate + 0.253687 L-Threonine + 0.056843 L-Tryptophan + 0.137896 L-Tyrosine + 0.1 Undecaprenyl-diphospho-N-acetylmuramoyl-(N-acetylglucosamine)-L-ala-D-glu-meso-2,6-diaminopimeloyl-D-ala-D-ala + 0.144104 UTP + 0.423162 L-Valine + 0.000341 Zinc -> 53.95 ADP + 53.95 H+ + 53.9457 Phosphate + 0.773903 Diphosphate  (cytosol)

5. L-phenylalanine oxidoreductase (decarboxylating)
   O2 + L-Phenylalanine -> CO2 + H2O + 2 Phenylacetamide  (cytosol)

6. L-threonine deaminase
   L-Threonine -> 2-Oxobutanoate + H+ + Ammonia  (cytosol)
   Genes: bin2_SPAdes_re_assembly_contigs_fa_159

7. Urease
   H2O + Urea -> CO2 + 2 Ammonia  (cytosol)
   Genes: bin2_SPAdes_re_assembly_contigs_fa_111

8. Aromatic amino acid aminotransferase tryptophan
   4-Methyl-2-oxopentanoate + L-Tryptophan <-> Indolepyruvate + L-Leucine  (cytosol)

9. Meso-2,6-Diaminoheptanedioate exchange
   Meso-2,6-Diaminoheptanedioate <->  (extracellular space)

10. N  2 methyl 3 5 dinitrophenyl  4 methyl 3 5 dinitroaniline exchange
   N 2 methyl 3 5 dinitrophenyl 4 methyl 3 5 dinitroaniline <->  (extracellular space)

11. N N bis 3 5 dinitrotolyl  amine exchange
   N N bis 3 5 dinitrotolyl amine <->  (extracellular space)

12. 3-Methylbutanoic acid exchange
   3-Methylbutanoic acid <->  (extracellular space)

13. 4-Aminobutanoate exchange
   4-Aminobutanoate <->  (extracellular space)

14. 6 acetylthiohexanoic acid exchange
   6 acetylthiohexanoic acid <->  (extracellular space)

15. 6 Phospho D gluconate exchange
   6-Phospho-D-gluconate <->  (extracellular space)

16. L-alanine-D-glutamate-meso-2,6-diaminoheptanedioate exchange
   L-alanine-D-glutamate-meso-2,6-diaminoheptanedioate <->  (extracellular space)

17. L-alanine-L-glutamate exchange
   L-alanine-L-glutamate <->  (extracellular space)

18. R  3 Hydroxy 4Z decenic acid exchange
   3 Hydroxy 4Z decenic acid <->  (extracellular space)

19. R  3 Hydroxy 6acetylthiohexanoic acid exchange
   3 Hydroxy 6acetylthiohexanoic acid <->  (extracellular space)

20. R  3 Hydroxydodecanoic acid exchange
   3 Hydroxydodecanoic acid <->  (extracellular space)

21. R  3 hydroxyheptanoic acid exchange
   3 hydroxyheptanoic acid <->  (extracellular space)

22. R  3 hydroxyhexanoic acid exchange
   3 hydroxyhexanoic acid <->  (extracellular space)

23. R  3 hydroxynonanoic acid exchange
   3 hydroxynonanoic acid <->  (extracellular space)

24. R  3 Hydroxyphenylbutanoic acid exchange
   3 Hydroxyphenylbutanoic acid <->  (extracellular space)

25. R  3 Hydroxy 10 phenyldecanoic acid exchange
   3 Hydroxy 10 phenyldecanoic acid <->  (extracellular space)

26. R  3 Hydroxy 7 phenylheptanoic acid exchange
   3 Hydroxy 7 phenylheptanoic acid <->  (extracellular space)

27. R  3 Hydroxy 9 phenylnonanoic acid exchange
   3 Hydroxy 9 phenylnonanoic acid <->  (extracellular space)

28. R  3 Hydroxy 8 phenyloctanoic acid exchange
   3 Hydroxy 8 phenyloctanoic acid <->  (extracellular space)

29. R  3 hydroxy  5Z  tetradecenic acid exchange
   3 hydroxy 5Z tetradecenic acid <->  (extracellular space)

30. Acetate exchange
   Acetate <->  (extracellular space)

31. Acetoacetate exchange
   Acetoacetate <->  (extracellular space)

32. Exchange of N-Acetyl-L-Glutamate
   N-Acetyl-L-glutamate <->  (extracellular space)

33. N-Acetyl-D-mannosamine exchange
   N-Acetyl-D-mannosamine <->  (extracellular space)

34. EX ad LPAREN e RPAREN
   Acetamide <->  (extracellular space)

35. Aminoimidazole riboside exchange
   Aminoimidazole-riboside <->  (extracellular space)

36. L-Alanine exchange
   L-Alanine <->  (extracellular space)

37. D-Alanyl-D-alanine exchange
   D-Alanyl-D-alanine <->  (extracellular space)

38. AMP exchange
   AMP <->  (extracellular space)

39. N-Acetyl-D-glucosamine(anhydrous)N-Acetylmuramic acid exchange
   N-Acetyl-D-glucosamine(anhydrous)N-Acetylmuramic acid <->  (extracellular space)

40. L-Arginine exchange
   L-Arginine <->  (extracellular space)

41. L-Asparagine exchange
   L-Asparagine <->  (extracellular space)

42. L-Aspartate exchange
   L-Aspartate <->  (extracellular space)

43. Butyrate (n-C4:0) exchange
   Butyrate (n-C4:0) <->  (extracellular space)

44. Butanesulfonate exchange
   Butanesulfonate <->  (extracellular space)

45. Calcium exchange, EC 3.6.3.8
   Calcium <->  (extracellular space)

46. Cellobiose exchange
   Cellobiose <->  (extracellular space)

47. Choline exchange
   Choline <->  (extracellular space)

48. Chloride exchange
   Chloride <->  (extracellular space)

49. CMP exchange
   CMP <->  (extracellular space)

50. CO2 exchange
   CO2 <->  (extracellular space)

51. EX coa LPAREN e RPAREN
   CoA <->  (extracellular space)

52. Co2+ exchange
   Co2+ <->  (extracellular space)

53. L-Carnitine exchange
   L-Carnitine <->  (extracellular space)

54. Cu2+ exchange
   Copper <->  (extracellular space)

55. L-Cysteine exchange
   L-Cysteine <->  (extracellular space)

56. Decanoate (n-C10:0) exchange
   Decanoate (n-C10:0) <->  (extracellular space)

57. Diacetyl exchange
   Diacetyl <->  (extracellular space)

58. Ethanesulfonate exchange
   Ethanesulfonate <->  (extracellular space)

59. D-fructose 6-phosphate exchange
   D-Fructose 6-phosphate <->  (extracellular space)

60. Formaldehyde exchange
   Formaldehyde <->  (extracellular space)

61. Fe2+ exchange
   Fe2+ <->  (extracellular space)

62. Fe3+ exchange
   Iron (Fe3+) <->  (extracellular space)

63. Ferrypyoverdine  P putida KT2440 specific  exchange
   Ferrypyoverdine P putida KT2440 specific <->  (extracellular space)

64. EX fol LPAREN e RPAREN
   Folate <->  (extracellular space)

65. Formate exchange
   Formate <->  (extracellular space)

66. L-Fucose exchange
   L-Fucose <->  (extracellular space)

67. Sn-Glycero-3-phosphoethanolamine exchange
   Sn-Glycero-3-phosphoethanolamine <->  (extracellular space)

68. Glycerophosphoglycerol exchange
   Glycerophosphoglycerol <->  (extracellular space)

69. D-Galactarate exchange
   D-Galactarate <->  (extracellular space)

70. D Galactarate exchange
   D Galactarate <->  (extracellular space)

71. Glycolaldehyde exchange
   Glycolaldehyde <->  (extracellular space)

72. D-Gluconate exchange
   D-Gluconate <->  (extracellular space)

73. L-Glutamine exchange
   L-Glutamine <->  (extracellular space)

74. L-Glutamate exchange
   L-Glutamate <->  (extracellular space)

75. Glycine exchange
   Glycine <->  (extracellular space)

76. Glycerol 3-phosphate exchange
   Glycerol 3-phosphate <->  (extracellular space)

77. Exchange reaction for glycylglycine
   Glycylglycine <->  (extracellular space)

78. GMP exchange
   GMP <->  (extracellular space)

79. Reduced glutathione exchange
   Reduced glutathione <->  (extracellular space)

80. Guanine exchange
   Guanine <->  (extracellular space)

81. H2O exchange
   H2O <->  (extracellular space)

82. Hydrogen sulfide exchange
   Hydrogen sulfide <->  (extracellular space)

83. H+ exchange
   H+ <->  (extracellular space)

84. L-homocysteine exchange
   L-Homocysteine <->  (extracellular space)

85. L-Histidine exchange
   L-Histidine <->  (extracellular space)

86. Heptanoate exchange
   Heptanoate <->  (extracellular space)

87. Hexanoate (n-C6:0) exchange
   Hexanoate (n-C6:0) <->  (extracellular space)

88. Hypoxanthine exchange
   Hypoxanthine <->  (extracellular space)

89. L-Isoleucine exchange
   L-Isoleucine <->  (extracellular space)

90. EX ind3ac LPAREN e RPAREN
   Indole 3 acetate <->  (extracellular space)

91. Indole exchange
   Indole <->  (extracellular space)

92. Isethionic acid exchange
   Isethionic acid <->  (extracellular space)

93. K+ exchange
   Potassium <->  (extracellular space)

94. L-Leucine exchange
   L-Leucine <->  (extracellular space)

95. Exchange reaction for leucylleucine
   Leucylleucine <->  (extracellular space)

96. D Lysine exchange
   D-Lysine <->  (extracellular space)

97. L-Lysine exchange
   L-Lysine <->  (extracellular space)

98. EX m xyl LPAREN e RPAREN
   M-Xylene <->  (extracellular space)

99. L-Malate exchange
   L-Malate <->  (extracellular space)

100. Maltose exchange
   Maltose <->  (extracellular space)

101. Maltohexaose exchange
   Maltohexaose <->  (extracellular space)

102. L-Methionine exchange
   L-Methionine <->  (extracellular space)

103. Mg exchange
   Magnesium <->  (extracellular space)

104. Mn2+ exchange
   Manganese <->  (extracellular space)

105. Methanesulfonate exchange
   Methanesulfonate <->  (extracellular space)

106. NMN exchange
   NMN <->  (extracellular space)

107. Nitrite exchange
   Nitrite <->  (extracellular space)

108. Nitrate exchange
   Nitrate <->  (extracellular space)

109. Nonanoate exchange
   Nonanoate <->  (extracellular space)

110. O2 exchange
   O2 <->  (extracellular space)

111. Octadecenoate (n-C18:1) exchange
   Octadecenoate (n-C18:1) <->  (extracellular space)

112. Octanoate (n-C8:0) exchange
   Octanoate (n-C8:0) <->  (extracellular space)

113. EX p xyl LPAREN e RPAREN
   P-methyltoluene <->  (extracellular space)

114. Phenylacetaldehyde exchange
   Phenylacetaldehyde <->  (extracellular space)

115. L-Phenylalanine exchange
   L-Phenylalanine <->  (extracellular space)

116. 10 Phenyldecanoic acid exchange
   10 Phenyldecanoic acid <->  (extracellular space)

117. 7 Phenylheptanoic acid exchange
   7 Phenylheptanoic acid <->  (extracellular space)

118. 6 Phenylhexanoic acid exchange
   6 Phenylhexanoic acid <->  (extracellular space)

119. 9 Phenylnonanoic acid exchange
   9 Phenylnonanoic acid <->  (extracellular space)

120. 8 Phenyloctanoic acid exchange
   8 Phenyloctanoic acid <->  (extracellular space)

121. 5 phenylvaleric acid exchange
   5 phenylvaleric acid <->  (extracellular space)

122. Propionate exchange
   Propionate (n-C3:0) <->  (extracellular space)

123. Propanoyl phosphate exchange
   Propanoyl phosphate <->  (extracellular space)

124. L-Proline exchange
   L-Proline <->  (extracellular space)

125. Pentanoate exchange
   Pentanoate <->  (extracellular space)

126. Putrescine exchange
   Putrescine <->  (extracellular space)

127. Pyoverdine  P putida specific  exchange
   Pyoverdine P putida specific <->  (extracellular space)

128. Pyruvate exchange
   Pyruvate <->  (extracellular space)

129. Quinate exchange
   Quinate <->  (extracellular space)

130. D-Ribose exchange
   D-Ribose <->  (extracellular space)

131. Riboflavin exchange
   Riboflavin C17H20N4O6 <->  (extracellular space)

132. L-Serine exchange
   L-Serine <->  (extracellular space)

133. Shikimate exchange
   Shikimate <->  (extracellular space)

134. Succinate exchange
   Succinate <->  (extracellular space)

135. Sulfoacetate exchange
   Sulfoacetate <->  (extracellular space)

136. EX_tagur_e
   D-Tagaturonate <->  (extracellular space)

137. Taurine exchange
   Taurine <->  (extracellular space)

138. Thiamin exchange
   Thiamin <->  (extracellular space)

139. L-Threonine exchange
   L-Threonine <->  (extracellular space)

140. Thymine exchange
   Thymine <->  (extracellular space)

141. 2 4 6 Trinitrotoluene exchange
   2 4 6 Trinitrotoluene <->  (extracellular space)

142. EX tol LPAREN e RPAREN
   Toluene <->  (extracellular space)

143. Alpha,alpha'-Trehalose 6-phosphate exchange
   Alpha,alpha'-Trehalose 6-phosphate <->  (extracellular space)

144. Trehalose exchange
   Trehalose <->  (extracellular space)

145. L-Tryptophan exchange
   L-Tryptophan <->  (extracellular space)

146. L-Tyrosine exchange
   L-Tyrosine <->  (extracellular space)

147. EX_uaccg_e
   UDP-N-acetyl-3-O-(1-carboxyvinyl)-D-glucosamine <->  (extracellular space)

148. Undecaprenyl phosphate exchange
   Undecaprenyl phosphate <->  (extracellular space)

149. Uracil exchange
   Uracil <->  (extracellular space)

150. L-Valine exchange
   L-Valine <->  (extracellular space)

151. EX vanln LPAREN e RPAREN
   Vanillin <->  (extracellular space)

152. Xanthine exchange
   Xanthine <->  (extracellular space)

153. Zinc exchange
   Zinc <->  (extracellular space)